Organism: Homo sapiens
Category: Metabolite Pathway / Metabolic

Steps
1. NADH + Dihydroxyacetone phosphate + Hydrogen Ion => NAD + Glycerol 3-phosphate; catalyst: Glycerol-3-phosphate dehydrogenase [NAD(+)], cytoplasmic (GPD1)
2. Docosanoyl-CoA + Glycerol 3-phosphate => Coenzyme A + LPA(22:0/0:0); catalyst: Glycerol-3-phosphate acyltransferase 1, mitochondrial (GPAM)
3. Tetracosanoyl-CoA + LPA(22:0/0:0) => Coenzyme A + PA(22:0/24:0); catalyst: 1-acyl-sn-glycerol-3-phosphate acyltransferase alpha (AGPAT1)
4. Water + PA(22:0/24:0) => DG(22:0/24:0/0:0) + Phosphate; catalyst: Phosphatidate phosphatase LPIN1 (LPIN1)
5. Myristoleoyl-CoA + DG(22:0/24:0/0:0) => Coenzyme A + TG(22:0/24:0/14:1(9Z)); catalyst: Diacylglycerol O-acyltransferase 1 (DGAT1)

Linked pathways
Glycolysis via Dihydroxyacetone phosphate

Proteins
Glycerol-3-phosphate acyltransferase 1, mitochondrial (GPAM, Q9HCL2); Glycerol-3-phosphate dehydrogenase [NAD(+)], cytoplasmic (GPD1, P21695); 1-acyl-sn-glycerol-3-phosphate acyltransferase alpha (AGPAT1, Q99943); Diacylglycerol O-acyltransferase 1 (DGAT1, O75907); Phosphatidate phosphatase LPIN1 (LPIN1, Q14693)

Metabolites
Coenzyme A; DG(22:0/24:0/0:0); Dihydroxyacetone phosphate; Docosanoyl-CoA; Glycerol 3-phosphate; Hydrogen Ion; LPA(22:0/0:0); Myristoleoyl-CoA; NAD; NADH; PA(22:0/24:0); Phosphate; TG(22:0/24:0/14:1(9Z)); Tetracosanoyl-CoA; Water

Description
A triglyceride (TG, triacylglycerol, TAG, or triacylglyceride) is an ester derived from glycerol and three fatty acids. Triglycerides are the main constituents of body fat in humans and other animals, as well as vegetable fat. They are also present in the blood to enable the bidirectional transference of adipose fat and blood glucose from the liver, and are a major component of human skin oils. (Wikipedia) De novo biosynthesis of triglycerides is also known as the phosphatidic acid pathway, and it is mainly associated with the liver and adipose tissue. All membrane-localized enzymes are coloured dark green in the image. First, dihydroxyacetone phosphate (or glycerone phosphate) from glycolysis is used by the cytosolic enzyme glycerol-3-phosphate dehydrogenase [NAD(+)] to synthesize sn-glycerol 3-phosphate. Second, the mitochondrial outer membrane enzyme glycerol-3-phosphate acyltransferase esterifies an acyl-group to the sn-1 position of sn-glycerol 3-phosphate to form 1-acyl-sn-glycerol 3-phosphate (lysophosphatidic acid or LPA). The next three steps are localized to the endoplasmic reticulum membrane. The enzyme 1-acyl-sn-glycerol-3-phosphate acyltransferase converts LPA into phosphatidic acid (1,2-diacyl-sn-glycerol 3-phosphate) by esterifying an acyl-group to the sn-2 position of the glycerol backbone. Next, magnesium-dependent phosphatidate phosphatase catalyzes the conversion of phosphatidic acid into diacylglycerol. Last, the enzyme diacylglycerol O-acyltransferase synthesizes triacylglycerol from diacylglycerol and a fatty acyl-CoA.

References
PMID 18238778, PMID 21873652, PMID 16214399, PMID 8944226, PMID 24549054, PMID 7772607, PMID 14702039, PMID 17974005

Pathway: De Novo Triacylglycerol Biosynthesis TG(22:0/24:0/14:1(9Z)) (SMP0019612, PW020487)